One subsystem of BT (cumbof/muODE), a genome-scale metabolic model of an organism or community that the file does not name: 4 reactions and 1 gene.

1. hydrogen-peroxide:hydrogen-peroxide oxidoreductase, EC 1.11.1.6, 1.11.1.21
   2 H2O2 -> 2 H2O + O2  (cytosol)
   Genes: CP092641_1_4713
   KEGG R00009; MetaNetX MNXR96455

2. methanol:hydrogen-peroxide oxidoreductase, EC 1.11.1.6, 1.11.1.21
   H2O2 + Methanol -> 2 H2O + Formaldehyde  (cytosol)
   Genes: CP092641_1_4713
   KEGG R00602; MetaNetX MNXR103159

3. Hydorogen-peroxide:hydrogen-peroxide oxidoreductase, EC 1.11.1.6, 1.11.1.21
   3 O2 + 2 3-Hydroxyanthranilate -> 3 H2O2 + Cinnavalininate  (cytosol)
   Genes: CP092641_1_4713

4. Hydorogen-peroxide:hydrogen-peroxide oxidoreductase, EC 1.11.1.6, 1.11.1.21
   4 O2 + 2 3-Hydroxyanthranilate -> 2 H+ + 2 H2O2 + 2 O2- + Cinnavalininate  (cytosol)
   Genes: CP092641_1_4713

Subsystem: PWY2